# Cardiolipin Biosynthesis CL(i-12:0/a-15:0/i-21:0/i-17:0) (SMP0050049, PW050957)

Organism: Homo sapiens
Category: Disease

## Description
Cardiolipin (CL) is an important component of the inner mitochondrial membrane where it constitutes about 20% of the total lipid composition. It is essential for the optimal function of numerous enzymes that are involved in mitochondrial energy metabolism. (Wikipedia) Cardiolipin biosynthesis occurs mainly in the mitochondria, but there also exists an alternative synthesis route for CDP-diacylglycerol that takes place in the endoplasmic reticulum. This second route may supplement this pathway. All membrane-localized enzymes are coloured dark green in the image. First, dihydroxyacetone phosphate (or glycerone phosphate) from glycolysis is used by the cytosolic enzyme glycerol-3-phosphate dehydrogenase [NAD(+)] to synthesize sn-glycerol 3-phosphate. Second, the mitochondrial outer membrane enzyme glycerol-3-phosphate acyltransferase esterifies an acyl-group to the sn-1 position of sn-glycerol 3-phosphate to form 1-acyl-sn-glycerol 3-phosphate (lysophosphatidic acid or LPA). Third, the enzyme 1-acyl-sn-glycerol-3-phosphate acyltransferase converts LPA into phosphatidic acid (PA or 1,2-diacyl-sn-glycerol 3-phosphate) by esterifying an acyl-group to the sn-2 position of the glycerol backbone. PA is then transferred to the inner mitochondrial membrane to continue cardiolipin synthesis. Fourth, magnesium-dependent phosphatidate cytidylyltransferase catalyzes the conversion of PA into CDP-diacylglycerol. Fifth, CDP-diacylglycerol--glycerol-3-phosphate 3-phosphatidyltransferase synthesizes phosphatidylglycerophosphate (PGP). Sixth, phosphatidylglycerophosphatase and protein-tyrosine phosphatase dephosphorylates PGP to form phosphatidylglycerol (PG). Last, cardiolipin synthase catalyzes the synthesis of cardiolipin by transferring a phosphatidyl group from a second CDP-diacylglycerol to PG. It requires a divalent metal cation cofactor. Newly synthesized cardiolipins undergo remodeling, a process carried out by the enzyme tafazzin. A mutated tafazzin gene disrupts this post-synthetic remodeling and causes Barth syndrome (BTHS), an X-linked human disease (PMID: 16973164). BTHS patients seem to lack acyl specificity and consequently, many potential cardiolipin species can exist (PMID: 16226238).

## Reactions and transport
1. NADH + Dihydroxyacetone phosphate + Hydrogen Ion => NAD + Glycerol 3-phosphate; catalysed by Glycerol-3-phosphate dehydrogenase [NAD(+)], cytoplasmic (GPD1)
2. Isododecanoyl-CoA + Glycerol 3-phosphate => Coenzyme A + LPA(i-12:0/0:0); catalysed by Glycerol-3-phosphate acyltransferase 1, mitochondrial (GPAM)
3. LPA(i-12:0/0:0) + Anteisopentadecanoyl-CoA => Coenzyme A + PA(i-12:0/a-15:0); catalysed by 1-acyl-sn-glycerol-3-phosphate acyltransferase epsilon (AGPAT5)
4. Cytidine triphosphate + PA(i-12:0/a-15:0) => CDP-DG(i-12:0/a-15:0) + Pyrophosphate; catalysed by Phosphatidate cytidylyltransferase 2 (CDS2); EC 2.7.7.41
5. CDP-DG(i-12:0/a-15:0) + Glycerol 3-phosphate => Cytidine monophosphate + PGP(i-12:0/a-15:0); catalysed by CDP-diacylglycerol--glycerol-3-phosphate 3-phosphatidyltransferase, mitochondrial (PGS1); EC 2.7.8.5
6. Water + PGP(i-12:0/a-15:0) => PG(i-12:0/a-15:0) + Phosphate; catalysed by Phosphatidylglycerophosphatase and protein-tyrosine phosphatase 1 (PTPMT1)
7. CDP-DG(i-21:0/i-17:0) + PG(i-12:0/a-15:0) => CL(i-12:0/a-15:0/i-21:0/i-17:0) + Cytidine monophosphate; catalysed by Cardiolipin synthase (CRLS1)

## Linked pathways
Glycolysis via Dihydroxyacetone phosphate

## Proteins
Phosphatidate cytidylyltransferase 2 (CDS2, O95674); Cardiolipin synthase (CRLS1, Q9UJA2); CDP-diacylglycerol--glycerol-3-phosphate 3-phosphatidyltransferase, mitochondrial (PGS1, Q32NB8); Glycerol-3-phosphate acyltransferase 1, mitochondrial (GPAM, Q9HCL2); Glycerol-3-phosphate dehydrogenase [NAD(+)], cytoplasmic (GPD1, P21695); Phosphatidylglycerophosphatase and protein-tyrosine phosphatase 1 (PTPMT1, Q8WUK0); 1-acyl-sn-glycerol-3-phosphate acyltransferase epsilon (AGPAT5, Q9NUQ2)

## Metabolites
Anteisopentadecanoyl-CoA; CDP-DG(i-12:0/a-15:0); CDP-DG(i-21:0/i-17:0); CL(i-12:0/a-15:0/i-21:0/i-17:0); Coenzyme A; Cytidine monophosphate; Cytidine triphosphate; Dihydroxyacetone phosphate; Glycerol 3-phosphate; Hydrogen Ion; Isododecanoyl-CoA; LPA(i-12:0/0:0); NAD; NADH; PA(i-12:0/a-15:0); PG(i-12:0/a-15:0); PGP(i-12:0/a-15:0); Phosphate; Pyrophosphate; Water

## References
PMID 16678169, PMID 21173190, PMID 22409430, PMID 18238778, PMID 16460752, PMID 24549054, PMID 7772607, PMID 14702039, PMID 17974005